Biosynthesis of cofactors - Chryseolinea soli (part 1 of 2)
KEGG pathway chk01240
Organism: Chryseolinea soli (Prokaryotes > Bacteria > Bacteroidota > Chryseolinea)
The steps and any description are KEGG's general ones. This genome's genes are matched to them by orthology.
Class: Pathway map

Heme biosynthesis, plants and bacteria, glutamate => heme (module M00121, complete in this genome)
Step 1: L-Glutamate => L-Glutamyl-tRNA(Glu). tRNA(Glu) + L-Glutamate + ATP <=> L-Glutamyl-tRNA(Glu) + Diphosphate + AMP (R05578, EC 6.1.1.17). Catalysed by glutamyl-tRNA synthetase: D4L85_09095.
Step 2: L-Glutamyl-tRNA(Glu) => (S)-4-Amino-5-oxopentanoate. L-Glutamyl-tRNA(Glu) + NADPH + H+ <=> (S)-4-Amino-5-oxopentanoate + tRNA(Glu) + NADP+ (R04109, EC 1.2.1.70). Catalysed by glutamyl-tRNA reductase: D4L85_02360.
Step 3: (S)-4-Amino-5-oxopentanoate => 5-Aminolevulinate. 5-Aminolevulinate <=> (S)-4-Amino-5-oxopentanoate (R02272, EC 5.4.3.8). Catalysed by glutamate-1-semialdehyde 2,1-aminomutase: D4L85_11190, hemL (D4L85_32185).
Step 4: 5-Aminolevulinate => Porphobilinogen. 2 5-Aminolevulinate <=> Porphobilinogen + 2 H2O (R00036, EC 4.2.1.24). Catalysed by porphobilinogen synthase: D4L85_11420.
Step 5: Porphobilinogen => Hydroxymethylbilane. 4 Porphobilinogen + H2O <=> Hydroxymethylbilane + 4 Ammonia (R00084, EC 2.5.1.61). Catalysed by hydroxymethylbilane synthase: D4L85_01930.
Step 6: Hydroxymethylbilane => Uroporphyrinogen III. Hydroxymethylbilane <=> Uroporphyrinogen III + H2O (R03165, EC 4.2.1.75). Catalysed by uroporphyrinogen-III synthase: D4L85_10855.
Step 7: Uroporphyrinogen III => Coproporphyrinogen III. Uroporphyrinogen III <=> Coproporphyrinogen III + 4 CO2 (R03197, EC 4.1.1.37). Catalysed by uroporphyrinogen decarboxylase: hemE (D4L85_06535).
Step 8: Coproporphyrinogen III => Protoporphyrinogen IX. Coproporphyrinogen III + Oxygen <=> Protoporphyrinogen IX + 2 CO2 + 2 H2O (R03220, EC 1.3.3.3). Catalysed by coproporphyrinogen III oxidase: D4L85_25190. Alternatively: Coproporphyrinogen III + 2 S-Adenosyl-L-methionine <=> Protoporphyrinogen IX + 2 CO2 + 2 L-Methionine + 2 5'-Deoxyadenosine (R06895, EC 1.3.98.3). Catalysed by oxygen-independent coproporphyrinogen III oxidase: hemN (D4L85_30520).
Step 9: Protoporphyrinogen IX => Protoporphyrin. Protoporphyrinogen IX + 3 Acceptor <=> Protoporphyrin + 3 Reduced acceptor (R12605, EC 1.3.99.-). Catalysed by protoporphyrinogen IX oxidase: D4L85_12155.
Step 10: Protoporphyrin => Heme. Protoporphyrin + Fe2+ <=> Heme + 2 H+ (R00310, EC 4.98.1.1). Catalysed by protoporphyrin/coproporphyrin ferrochelatase: D4L85_10990.

Tetrahydrofolate biosynthesis, GTP => THF (module M00126, complete in this genome)
Step 1: GTP => Formamidopyrimidine nucleoside triphosphate. GTP + H2O <=> Formamidopyrimidine nucleoside triphosphate (R00428, EC 3.5.4.16). Catalysed by GTP cyclohydrolase IA: folE (D4L85_21880).
Step 2: Formamidopyrimidine nucleoside triphosphate => 2,5-Diaminopyrimidine nucleoside triphosphate. Formamidopyrimidine nucleoside triphosphate + H2O <=> 2,5-Diaminopyrimidine nucleoside triphosphate + Formate (R05046, EC 3.5.4.16). Catalysed by GTP cyclohydrolase IA: folE.
Step 3: 2,5-Diaminopyrimidine nucleoside triphosphate <=> 2,5-Diamino-6-(5'-triphosphoryl-3',4'-trihydroxy-2'-oxopentyl)-amino-4-oxopyrimidine (R05048, EC 3.5.4.16). Catalysed by GTP cyclohydrolase IA: folE.
Step 4: 2,5-Diamino-6-(5'-triphosphoryl-3',4'-trihydroxy-2'-oxopentyl)-amino-4-oxopyrimidine => 7,8-Dihydroneopterin 3'-triphosphate. 7,8-Dihydroneopterin 3'-triphosphate + H2O <=> 2,5-Diamino-6-(5'-triphosphoryl-3',4'-trihydroxy-2'-oxopentyl)-amino-4-oxopyrimidine (R04639, EC 3.5.4.16). Catalysed by GTP cyclohydrolase IA: folE.
Step 5: 7,8-Dihydroneopterin 3'-triphosphate => Dihydroneopterin phosphate. Reaction R04638. No gene is listed for this step.
Step 6: Dihydroneopterin phosphate => 7,8-Dihydroneopterin. Reaction R04621. No gene is listed for this step.
Alternative to steps 5-6: 7,8-Dihydroneopterin 3'-triphosphate => 7,8-Dihydroneopterin. 7,8-Dihydroneopterin 3'-triphosphate + 3 H2O <=> 7,8-Dihydroneopterin + 3 Orthophosphate (R04620, EC 3.1.3.1). Catalysed by alkaline phosphatase: D4L85_03450.
Step 7: 7,8-Dihydroneopterin => 6-(Hydroxymethyl)-7,8-dihydropterin. 7,8-Dihydroneopterin <=> Glycolaldehyde + 6-(Hydroxymethyl)-7,8-dihydropterin (R03504, EC 4.1.2.25). Catalysed by 7,8-dihydroneopterin aldolase/epimerase/oxygenase: folB (D4L85_05770).
Step 8: 6-(Hydroxymethyl)-7,8-dihydropterin => 6-Hydroxymethyl-7,8-dihydropterin diphosphate. ATP + 6-(Hydroxymethyl)-7,8-dihydropterin <=> AMP + 6-Hydroxymethyl-7,8-dihydropterin diphosphate (R03503, EC 2.7.6.3). Catalysed by 2-amino-4-hydroxy-6-hydroxymethyldihydropteridine diphosphokinase: folK (D4L85_29810).
Step 9: From the product of step 7: 6-(Hydroxymethyl)-7,8-dihydropterin => Dihydropteroate. 6-(Hydroxymethyl)-7,8-dihydropterin + 4-Aminobenzoate <=> Dihydropteroate + H2O (R03066, EC 2.5.1.15). Catalysed by dihydropteroate synthase: folP (D4L85_11790).
Step 10: From the product of step 8: 6-Hydroxymethyl-7,8-dihydropterin diphosphate => Dihydropteroate. 6-Hydroxymethyl-7,8-dihydropterin diphosphate + 4-Aminobenzoate <=> Diphosphate + Dihydropteroate (R03067, EC 2.5.1.15). Catalysed by dihydropteroate synthase: folP.
Step 11: Dihydropteroate => Dihydrofolate. ATP + Dihydropteroate + L-Glutamate <=> ADP + Orthophosphate + Dihydrofolate (R02237, EC 6.3.2.12, 6.3.2.17). Catalysed by dihydrofolate synthase / folylpolyglutamate synthase: D4L85_23175.
Step 12: Dihydrofolate <=> Tetrahydrofolate. Tetrahydrofolate + NAD+ <=> Dihydrofolate + NADH + H+ (R00936, EC 1.5.1.3). Catalysed by dihydrofolate reductase: D4L85_17470. Alternatively: Tetrahydrofolate + NADP+ <=> Dihydrofolate + NADPH + H+ (R00939, EC 1.5.1.3). Catalysed by dihydrofolate reductase: D4L85_17470.

Pyrimidine ribonucleotide biosynthesis, UMP => UDP/UTP,CDP/CTP (module M00052, complete in this genome)
Step 1: UMP <=> UDP. ATP + UMP <=> ADP + UDP (R00158, EC 2.7.4.22). Catalysed by uridylate kinase: D4L85_08210.
Step 2: UDP <=> UTP. ATP + UDP <=> ADP + UTP (R00156, EC 2.7.4.6). Catalysed by nucleoside-diphosphate kinase: D4L85_06925.
Step 3: UTP => CTP. ATP + UTP + Ammonia <=> ADP + Orthophosphate + CTP (R00571, EC 6.3.4.2). Catalysed by CTP synthase: D4L85_26230. Alternatively: ATP + UTP + L-Glutamine + H2O <=> ADP + Orthophosphate + CTP + L-Glutamate (R00573, EC 6.3.4.2). Catalysed by CTP synthase: D4L85_26230.
Step 4: CTP <=> CDP. ATP + CDP <=> ADP + CTP (R00570, EC 2.7.4.6). Catalysed by nucleoside-diphosphate kinase: D4L85_06925.

Coenzyme A biosynthesis, pantothenate => CoA (module M00120, complete in this genome)
Step 1: Pantothenate => D-4'-Phosphopantothenate. ATP + Pantothenate <=> ADP + D-4'-Phosphopantothenate (R03018, EC 2.7.1.33). Catalysed by type III pantothenate kinase: D4L85_11585, D4L85_21995.
Step 2: D-4'-Phosphopantothenate => (R)-4'-Phosphopantothenoyl-L-cysteine. CTP + D-4'-Phosphopantothenate + L-Cysteine <=> CMP + Diphosphate + (R)-4'-Phosphopantothenoyl-L-cysteine (R04231, EC 6.3.2.5). Catalysed by phosphopantothenoylcysteine decarboxylase / phosphopantothenate---cysteine ligase: coaBC (D4L85_16605).
Step 3: (R)-4'-Phosphopantothenoyl-L-cysteine => Pantetheine 4'-phosphate. (R)-4'-Phosphopantothenoyl-L-cysteine <=> Pantetheine 4'-phosphate + CO2 (R03269, EC 4.1.1.36). Catalysed by phosphopantothenoylcysteine decarboxylase / phosphopantothenate---cysteine ligase: coaBC.
Step 4: Pantetheine 4'-phosphate => Dephospho-CoA. ATP + Pantetheine 4'-phosphate <=> Diphosphate + Dephospho-CoA (R03035, EC 2.7.7.3). Catalysed by pantetheine-phosphate adenylyltransferase: D4L85_17495.
Step 5: Dephospho-CoA => CoA. ATP + Dephospho-CoA <=> ADP + CoA (R00130, EC 2.7.1.24). Catalysed by dephospho-CoA kinase: D4L85_09565.

Biotin biosynthesis, pimeloyl-ACP/CoA => biotin (module M00123, complete in this genome)
Step 1: Pimeloyl-[acyl-carrier protein] => 8-Amino-7-oxononanoate. Pimeloyl-[acyl-carrier protein] + L-Alanine <=> 8-Amino-7-oxononanoate + Acyl-carrier protein + CO2 (R10124, EC 2.3.1.47). Catalysed by 8-amino-7-oxononanoate synthase: D4L85_03595, D4L85_19535.
Step 2: New starting compound: Pimeloyl-CoA => 8-Amino-7-oxononanoate. Pimeloyl-CoA + L-Alanine <=> 8-Amino-7-oxononanoate + CoA + CO2 (R03210, EC 2.3.1.47). Catalysed by 8-amino-7-oxononanoate synthase: D4L85_03595, D4L85_19535.
Step 3: 8-Amino-7-oxononanoate => 7,8-Diaminononanoate. S-Adenosyl-L-methionine + 8-Amino-7-oxononanoate <=> S-Adenosyl-4-methylthio-2-oxobutanoate + 7,8-Diaminononanoate (R03231, EC 2.6.1.62). Catalysed by adenosylmethionine---8-amino-7-oxononanoate aminotransferase: bioA (D4L85_03605).
Step 4: 7,8-Diaminononanoate => Dethiobiotin. ATP + 7,8-Diaminononanoate + CO2 <=> ADP + Orthophosphate + Dethiobiotin (R03182, EC 6.3.3.3). Catalysed by dethiobiotin synthetase: bioD (D4L85_03600).
Step 5: Dethiobiotin => Biotin. Dethiobiotin + Sulfur donor + 2 S-Adenosyl-L-methionine + 2 e- + 2 H+ <=> Biotin + 2 L-Methionine + 2 5'-Deoxyadenosine (R01078, EC 2.8.1.6). Catalysed by biotin synthase: bioB (D4L85_29800).

Molybdenum cofactor biosynthesis, GTP => molybdenum cofactor (module M00880, complete in this genome)
Step 1: GTP => (8S)-3',8-Cyclo-7,8-dihydroguanosine 5'-triphosphate. GTP + S-Adenosyl-L-methionine + Reduced acceptor <=> (8S)-3',8-Cyclo-7,8-dihydroguanosine 5'-triphosphate + 5'-Deoxyadenosine + L-Methionine + Acceptor (R09394, EC 4.1.99.22). Catalysed by GTP 3',8-cyclase: moaA (D4L85_18390).
Step 2: (8S)-3',8-Cyclo-7,8-dihydroguanosine 5'-triphosphate => Precursor Z. (8S)-3',8-Cyclo-7,8-dihydroguanosine 5'-triphosphate + H2O <=> Precursor Z + Diphosphate (R11372, EC 4.6.1.17). Catalysed by cyclic pyranopterin monophosphate synthase: moaC (D4L85_18495).
Step 3: Precursor Z => Molybdopterin. Precursor Z + 2 Thiocarboxy-[sulfur-carrier protein] <=> Molybdopterin + 2 Sulfur-carrier protein (R09395, EC 2.8.1.12). Catalysed by molybdopterin synthase catalytic subunit: D4L85_18465.
Step 4: Molybdopterin => Adenylated molybdopterin. ATP + Molybdopterin <=> Diphosphate + Adenylated molybdopterin (R09726, EC 2.7.7.75). Catalysed by molybdopterin adenylyltransferase: D4L85_27160.
Step 5: Adenylated molybdopterin => Molybdoenzyme molybdenum cofactor. Adenylated molybdopterin + Molybdate <=> Molybdoenzyme molybdenum cofactor + AMP + H2O (R09735, EC 2.10.1.1). Catalysed by molybdopterin molybdotransferase: D4L85_18500.

Adenine ribonucleotide biosynthesis, IMP => ADP,ATP (module M00049, complete in this genome)
Step 1: IMP => N6-(1,2-Dicarboxyethyl)-AMP. GTP + IMP + L-Aspartate <=> GDP + Orthophosphate + N6-(1,2-Dicarboxyethyl)-AMP (R01135, EC 6.3.4.4). Catalysed by adenylosuccinate synthase: D4L85_03640.
Step 2: N6-(1,2-Dicarboxyethyl)-AMP => AMP. N6-(1,2-Dicarboxyethyl)-AMP <=> Fumarate + AMP (R01083, EC 4.3.2.2). Catalysed by adenylosuccinate lyase: D4L85_30030.
Step 3: AMP => ADP. ATP + AMP <=> 2 ADP (R00127, EC 2.7.4.3). Catalysed by adenylate kinase: D4L85_06360.
Step 4: ADP => ATP. ATP + NDP <=> ADP + Nucleoside triphosphate (R00331, EC 2.7.4.6). Catalysed by nucleoside-diphosphate kinase: D4L85_06925.

Lipoic acid biosynthesis, plants and bacteria, octanoyl-ACP => dihydrolipoyl-E2/H (module M00881, complete in this genome)
Step 1: Octanoyl-[acp] => [Lipoyl-carrier protein E2]-N6-octanoyl-L-lysine. Octanoyl-[acp] + Lipoyl-carrier protein E2 <=> [Lipoyl-carrier protein E2]-N6-octanoyl-L-lysine + Acyl-carrier protein (R12427, EC 2.3.1.181). Catalysed by lipoyl(octanoyl) transferase: lipB (D4L85_09375).
Step 2: [Lipoyl-carrier protein E2]-N6-octanoyl-L-lysine => Enzyme N6-(dihydrolipoyl)lysine. [Lipoyl-carrier protein E2]-N6-octanoyl-L-lysine + [Fe-S] cluster scaffold protein carrying a [4Fe-4S]2+ cluster + 2 S-Adenosyl-L-methionine + 2 Reduced [2Fe-2S] ferredoxin + 8 H+ <=> Enzyme N6-(dihydrolipoyl)lysine + [Fe-S] cluster scaffold protein + 2 Hydrogen sulfide + 4 Fe2+ + 2 L-Methionine + 2 5'-Deoxyadenosine + 2 Oxidized [2Fe-2S] ferredoxin (R12423, EC 2.8.1.8). Catalysed by lipoyl synthase: lipA (D4L85_11680).
Step 3: From the substrate of step 1: Octanoyl-[acp] => [Glycine cleavage system H]-N6-octanoyl-L-lysine. Octanoyl-[acp] + Glycine cleavage system H <=> [Glycine cleavage system H]-N6-octanoyl-L-lysine + Acyl-carrier protein (R12428, EC 2.3.1.181). Catalysed by lipoyl(octanoyl) transferase: lipB.
Step 4: [Glycine cleavage system H]-N6-octanoyl-L-lysine => Dihydrolipoylprotein. [Glycine cleavage system H]-N6-octanoyl-L-lysine + [Fe-S] cluster scaffold protein carrying a [4Fe-4S]2+ cluster + 2 S-Adenosyl-L-methionine + 2 Reduced [2Fe-2S] ferredoxin + 8 H+ <=> Dihydrolipoylprotein + [Fe-S] cluster scaffold protein + 2 Hydrogen sulfide + 4 Fe2+ + 2 L-Methionine + 2 5'-Deoxyadenosine + 2 Oxidized [2Fe-2S] ferredoxin (R12424, EC 2.8.1.8). Catalysed by lipoyl synthase: lipA.

Riboflavin biosynthesis, plants and bacteria, GTP => riboflavin/FMN/FAD (module M00125, partly present)
Step 1: GTP => 2,5-Diamino-6-(5-phospho-D-ribosylamino)pyrimidin-4(3H)-one. GTP + 4 H2O <=> Formate + 2,5-Diamino-6-(5-phospho-D-ribosylamino)pyrimidin-4(3H)-one + 2 Orthophosphate (R00425, EC 3.5.4.25). Catalysed by 3,4-dihydroxy 2-butanone 4-phosphate synthase / GTP cyclohydrolase II: D4L85_28065.
Step 2: 2,5-Diamino-6-(5-phospho-D-ribosylamino)pyrimidin-4(3H)-one => 5-Amino-6-(5'-phosphoribosylamino)uracil. 2,5-Diamino-6-(5-phospho-D-ribosylamino)pyrimidin-4(3H)-one + H2O <=> 5-Amino-6-(5'-phosphoribosylamino)uracil + Ammonia (R03459, EC 3.5.4.26). Catalysed by diaminohydroxyphosphoribosylaminopyrimidine deaminase / 5-amino-6-(5-phosphoribosylamino)uracil reductase: ribD (D4L85_11395).
Step 3: 5-Amino-6-(5'-phosphoribosylamino)uracil => 5-Amino-6-(5'-phospho-D-ribitylamino)uracil. 5-Amino-6-(5'-phospho-D-ribitylamino)uracil + NADP+ <=> 5-Amino-6-(5'-phosphoribosylamino)uracil + NADPH + H+ (R03458, EC 1.1.1.193). Catalysed by diaminohydroxyphosphoribosylaminopyrimidine deaminase / 5-amino-6-(5-phosphoribosylamino)uracil reductase: ribD.
Step 4: 5-Amino-6-(5'-phospho-D-ribitylamino)uracil => 5-Amino-6-(1-D-ribitylamino)uracil. Reaction R07280. No gene is listed for this step.
Step 5: New starting compound: D-Ribulose 5-phosphate => L-3,4-Dihydroxybutan-2-one 4-phosphate. D-Ribulose 5-phosphate <=> L-3,4-Dihydroxybutan-2-one 4-phosphate + Formate (R07281, EC 4.1.99.12). Catalysed by 3,4-dihydroxy 2-butanone 4-phosphate synthase / GTP cyclohydrolase II: D4L85_28065.
Step 6: 5-Amino-6-(1-D-ribitylamino)uracil + L-3,4-Dihydroxybutan-2-one 4-phosphate => 6,7-Dimethyl-8-(D-ribityl)lumazine. 5-Amino-6-(1-D-ribitylamino)uracil + L-3,4-Dihydroxybutan-2-one 4-phosphate <=> 6,7-Dimethyl-8-(D-ribityl)lumazine + 2 H2O + Orthophosphate (R04457, EC 2.5.1.78). Catalysed by 6,7-dimethyl-8-ribityllumazine synthase: D4L85_11940.
Step 7: 6,7-Dimethyl-8-(D-ribityl)lumazine => Riboflavin. 2 6,7-Dimethyl-8-(D-ribityl)lumazine <=> Riboflavin + 5-Amino-6-(1-D-ribitylamino)uracil (R00066, EC 2.5.1.9). Catalysed by riboflavin synthase: D4L85_29475.
Step 8: Riboflavin => FMN. ATP + Riboflavin <=> ADP + FMN (R00549, EC 2.7.1.26). Catalysed by riboflavin kinase / FMN adenylyltransferase: D4L85_23230.
Step 9: FMN => FAD. ATP + FMN <=> Diphosphate + FAD (R00161, EC 2.7.7.2). Catalysed by riboflavin kinase / FMN adenylyltransferase: D4L85_23230.

Pimeloyl-ACP biosynthesis, BioC-BioH pathway, malonyl-ACP => pimeloyl-ACP (module M00572, partly present)
Step 1: Malonyl-[acyl-carrier protein] => Malonyl-[acp] methyl ester. Reaction R09543. No gene is listed for this step.
Step 2: Malonyl-[acp] methyl ester => 3-Ketoglutaryl-[acp] methyl ester. Malonyl-[acp] methyl ester + Malonyl-[acyl-carrier protein] <=> 3-Ketoglutaryl-[acp] methyl ester + CO2 + Acyl-carrier protein (R10115, EC 2.3.1.179, 2.3.1.41). Catalysed by 3-oxoacyl-[acyl-carrier-protein] synthase I: D4L85_32125, D4L85_32155; 3-oxoacyl-[acyl-carrier-protein] synthase II: D4L85_14675, fabF (D4L85_17435), fabF (D4L85_31265), D4L85_32100.
Step 3: 3-Ketoglutaryl-[acp] methyl ester => 3-Hydroxyglutaryl-[acp] methyl ester. 3-Ketoglutaryl-[acp] methyl ester + NADPH + H+ <=> 3-Hydroxyglutaryl-[acp] methyl ester + NADP+ (R10116, EC 1.1.1.100). Catalysed by 3-oxoacyl-[acyl-carrier protein] reductase: D4L85_00030, D4L85_00810, D4L85_04975, D4L85_06695, fabG (D4L85_12285), D4L85_13700, D4L85_13705, D4L85_21255, D4L85_27780, D4L85_30420, fabG (D4L85_32160).
Step 4: 3-Hydroxyglutaryl-[acp] methyl ester => Enoylglutaryl-[acp] methyl ester. 3-Hydroxyglutaryl-[acp] methyl ester <=> Enoylglutaryl-[acp] methyl ester + H2O (R10117, EC 4.2.1.59). Catalysed by 3-hydroxyacyl-[acyl-carrier-protein] dehydratase: D4L85_08090, D4L85_32075.
Step 5: Enoylglutaryl-[acp] methyl ester => Glutaryl-[acp] methyl ester. Enoylglutaryl-[acp] methyl ester + NADPH + H+ <=> Glutaryl-[acp] methyl ester + NADP+ (R10118, EC 1.3.1.10). Catalysed by enoyl-[acyl-carrier protein] reductase I: D4L85_12890.
Step 6: Glutaryl-[acp] methyl ester => 3-Ketopimeloyl-[acp] methyl ester. Glutaryl-[acp] methyl ester + Malonyl-[acyl-carrier protein] <=> 3-Ketopimeloyl-[acp] methyl ester + CO2 + Acyl-carrier protein (R10119, EC 2.3.1.179, 2.3.1.41). Catalysed by 3-oxoacyl-[acyl-carrier-protein] synthase I: D4L85_32125, D4L85_32155; 3-oxoacyl-[acyl-carrier-protein] synthase II: D4L85_14675, fabF, D4L85_32100.
Step 7: 3-Ketopimeloyl-[acp] methyl ester => 3-Hydroxypimeloyl-[acp] methyl ester. 3-Ketopimeloyl-[acp] methyl ester + NADPH + H+ <=> 3-Hydroxypimeloyl-[acp] methyl ester + NADP+ (R10120, EC 1.1.1.100). Catalysed by 3-oxoacyl-[acyl-carrier protein] reductase: D4L85_00030, D4L85_00810, D4L85_04975, D4L85_06695, fabG, D4L85_13700, D4L85_13705, D4L85_21255, D4L85_27780, D4L85_30420.
Step 8: 3-Hydroxypimeloyl-[acp] methyl ester => Enoylpimeloyl-[acp] methyl ester. 3-Hydroxypimeloyl-[acp] methyl ester <=> Enoylpimeloyl-[acp] methyl ester + H2O (R10121, EC 4.2.1.59). Catalysed by 3-hydroxyacyl-[acyl-carrier-protein] dehydratase: D4L85_08090, D4L85_32075.
Step 9: Enoylpimeloyl-[acp] methyl ester => Pimeloyl-[acyl-carrier protein] methyl ester. Enoylpimeloyl-[acp] methyl ester + NADPH + H+ <=> Pimeloyl-[acyl-carrier protein] methyl ester + NADP+ (R10122, EC 1.3.1.10). Catalysed by enoyl-[acyl-carrier protein] reductase I: D4L85_12890.
Step 10: Pimeloyl-[acyl-carrier protein] methyl ester => Pimeloyl-[acyl-carrier protein]. Reaction R09725. No gene is listed for this step.

Siroheme biosynthesis, glutamyl-tRNA => siroheme (module M00846, partly present)
Step 1: L-Glutamyl-tRNA(Glu) => (S)-4-Amino-5-oxopentanoate. Reaction R04109 (D4L85_02360), as in step 2 of module M00121.
Step 2: (S)-4-Amino-5-oxopentanoate => 5-Aminolevulinate. Reaction R02272 (D4L85_11190, hemL), as in step 3 of module M00121.
Step 3: 5-Aminolevulinate => Porphobilinogen. Reaction R00036 (D4L85_11420), as in step 4 of module M00121.
Step 4: Porphobilinogen => Hydroxymethylbilane. Reaction R00084 (D4L85_01930), as in step 5 of module M00121.
Step 5: Hydroxymethylbilane => Uroporphyrinogen III. Reaction R03165 (D4L85_10855), as in step 6 of module M00121.
Step 6: Uroporphyrinogen III => Precorrin 2. 2 S-Adenosyl-L-methionine + Uroporphyrinogen III <=> 2 S-Adenosyl-L-homocysteine + Precorrin 2 (R03194, EC 2.1.1.107). Catalysed by uroporphyrin-III C-methyltransferase: cobA (D4L85_28990), cobA (D4L85_32330).
Step 7: Precorrin 2 => Sirohydrochlorin. Precorrin 2 + NAD+ <=> Sirohydrochlorin + NADH + H+ (R03947, EC 1.3.1.76). Catalysed by precorrin-2 dehydrogenase: D4L85_32325.
Step 8: Sirohydrochlorin => Siroheme. Reaction R02864. No gene is listed for this step.

NAD biosynthesis, tryptophan => quinolinate => NAD (module M00912, partly present)
Step 1: L-Tryptophan => L-Formylkynurenine. L-Tryptophan + Oxygen <=> L-Formylkynurenine (R00678, EC 1.13.11.11). Catalysed by tryptophan 2,3-dioxygenase: D4L85_20590.
Step 2: L-Formylkynurenine => L-Kynurenine. Reaction R01959. No gene is listed for this step.
